Pathway: 2-Oxocarboxylic acid metabolism - Capra hircus (goat)
KEGG pathway chx01210
Organism: Capra hircus (goat) (Eukaryotes > Animals > Mammals > Artiodactyla)
Derived from the reference map by orthology, which does not show that the pathway is active here.
Class: Pathway map

2-Oxocarboxylic acids, also called 2-oxo acids and alpha-keto acids, are the most elementary set of metabolites that includes pyruvate (2-oxopropanoate), 2-oxobutanoate, oxaloacetate (2-oxosuccinate) and 2-oxoglutarate. This diagram illustrates the architecture of chain extension and modification reaction modules for 2-oxocarboxylic acids. The chain extension module RM001 is a tricarboxylic pathway where acetyl-CoA derived carbon is used to extend the chain length by one. The chain modification modules RM002 (including RM032) and RM033, together with a reductive amination step (RC00006 or RC00036), generate basic and branched-chain amino acids, respectively. The modification module RM030 is used in the biosynthesis of glucosinolates, a class of plant secondary metabolites, for conversion to oxime followed by addition of thio-glucose moiety. Furthermore, the chain extension from 2-oxoadipate to 2-oxosuberate is followed by coenzyme B biosynthesis in methonogenic archaea.

## Citrate cycle, first carbon oxidation, oxaloacetate => 2-oxoglutarate (module M00010, complete in this genome)
1) Oxaloacetate + Acetyl-CoA => Citrate. Citrate + CoA <=> Acetyl-CoA + H2O + Oxaloacetate (R00351, EC 2.3.3.1). Catalysed by citrate synthase: CS (102168803).
2) Citrate => Isocitrate. Citrate <=> cis-Aconitate + H2O (R01325, EC 4.2.1.3). Catalysed by aconitate hydratase: ACO1 (102184057), ACO2 (102190495). Then: Isocitrate <=> cis-Aconitate + H2O (R01900, EC 4.2.1.3). Catalysed by aconitate hydratase: ACO1, ACO2. Alternatively: Citrate <=> Isocitrate (R01324, EC 4.2.1.3). Catalysed by aconitate hydratase: ACO1, ACO2.
3) Isocitrate => 2-Oxoglutarate. Isocitrate + NADP+ <=> Oxalosuccinate + NADPH + H+ (R01899, EC 1.1.1.42). Catalysed by isocitrate dehydrogenase: IDH2 (102168943), IDH1 (102190002). Then: Oxalosuccinate <=> 2-Oxoglutarate + CO2 (R00268, EC 1.1.1.42). Catalysed by isocitrate dehydrogenase: IDH2, IDH1. Alternatively: Isocitrate + NADP+ <=> 2-Oxoglutarate + CO2 + NADPH + H+ (R00267, EC 1.1.1.42). Catalysed by isocitrate dehydrogenase: IDH2, IDH1. Alternatively: Isocitrate + NAD+ <=> 2-Oxoglutarate + CO2 + NADH + H+ (R00709, EC 1.1.1.41). Catalysed by isocitrate dehydrogenase (NAD+): IDH3B (102172823), IDH3G (102181480), IDH3A (102181902).

## Further reactions
3-Methyl-2-oxobutanoic acid <=> L-Valine. L-Valine + 2-Oxoglutarate <=> 3-Methyl-2-oxobutanoic acid + L-Glutamate (R01214, EC 2.6.1.42). Catalysed by branched-chain amino acid aminotransferase: BCAT1 (102174196), BCAT2 (102186149).
(S)-3-Methyl-2-oxopentanoic acid <=> L-Isoleucine. L-Isoleucine + 2-Oxoglutarate <=> (S)-3-Methyl-2-oxopentanoic acid + L-Glutamate (R02199, EC 2.6.1.42). Catalysed by branched-chain amino acid aminotransferase: BCAT1, BCAT2.
L-Glutamate => N-Acetyl-L-glutamate. Acetyl-CoA + L-Glutamate <=> CoA + N-Acetyl-L-glutamate (R00259, EC 2.3.1.1). Catalysed by N-acetylglutamate synthase: NAGS (102185952).
N-Acetylornithine => L-Ornithine. N-Acetylornithine + H2O <=> Acetate + L-Ornithine (R00669, EC 3.5.1.14). Catalysed by aminoacylase: ACY1 (102173979).
2-Oxoglutarate <=> L-Glutamate. L-Alanine + 2-Oxoglutarate <=> Pyruvate + L-Glutamate (R00258, EC 2.6.1.2). Catalysed by alanine transaminase: GPT2 (102173681), GPT (102175221).
Links 2-Oxoglutarate + L-Phenylalanine and L-Glutamate + Phenylpyruvate. L-Phenylalanine + 2-Oxoglutarate <=> Phenylpyruvate + L-Glutamate (R00694, EC 2.6.1.1). Catalysed by aspartate aminotransferase, cytoplasmic: GOT1 (100861063), GOT1L1 (102186370); aspartate aminotransferase, mitochondrial: GOT2 (102168850).
Links 2-Oxoglutarate + L-Tyrosine and L-Glutamate + 3-(4-Hydroxyphenyl)pyruvate. L-Tyrosine + 2-Oxoglutarate <=> 3-(4-Hydroxyphenyl)pyruvate + L-Glutamate (R00734, EC 2.6.1.1). Catalysed by aspartate aminotransferase, cytoplasmic: GOT1, GOT1L1; aspartate aminotransferase, mitochondrial: GOT2.
2-Oxoglutarate => Succinyl-CoA. 2-Oxoglutarate + CoA + NAD+ <=> Succinyl-CoA + CO2 + NADH + H+ (R08549, EC 1.2.1.105). Catalysed by 2-oxoglutarate dehydrogenase E1 component: OGDHL (102182852), OGDH (102183291); dihydrolipoyl dehydrogenase: DLD (102176387); 2-oxoglutarate dehydrogenase E2 component (dihydrolipoamide succinyltransferase): DLST (102168734).
2-Oxoadipate => Glutaryl-CoA. 2-Oxoadipate + CoA + NAD+ <=> Glutaryl-CoA + CO2 + NADH + H+ (R01933, EC 1.2.1.-). Catalysed by dihydrolipoyl dehydrogenase: DLD; 2-oxoglutarate dehydrogenase E2 component (dihydrolipoamide succinyltransferase): DLST; 2-oxoadipate dehydrogenase E1 component: DHTKD1 (102173669).
2-Oxoadipate <=> L-2-Aminoadipate. L-2-Aminoadipate + 2-Oxoglutarate <=> 2-Oxoadipate + L-Glutamate (R01939, EC 2.6.1.39). Catalysed by kynurenine/2-aminoadipate aminotransferase: AADAT (102190411).
Pyruvate => Acetyl-CoA. Pyruvate + CoA + NAD+ <=> Acetyl-CoA + CO2 + NADH + H+ (R00209, EC 1.2.1.104). Catalysed by pyruvate dehydrogenase E1 component subunit alpha: PDHA1 (102168710), PDHA2 (102187468); pyruvate dehydrogenase E1 component subunit beta: PDHB (102184953); dihydrolipoyl dehydrogenase: DLD; pyruvate dehydrogenase E2 component (dihydrolipoyllysine-residue acetyltransferase): DLAT (102176249).
3-Methyl-2-oxobutanoic acid => 2-Methylpropanoyl-CoA. 3-Methyl-2-oxobutanoic acid + CoA + NAD+ <=> 2-Methylpropanoyl-CoA + CO2 + NADH + H+ (R01210, EC 1.2.1.25). Catalysed by 2-oxoisovalerate dehydrogenase E1 component subunit alpha: BCKDHA (102171539); 2-oxoisovalerate dehydrogenase E1 component subunit beta: BCKDHB (102171071); dihydrolipoyl dehydrogenase: DLD; 2-oxoisovalerate dehydrogenase E2 component (dihydrolipoyl transacylase): DBT (102176842).
2-Oxobutanoate <=> (S)-2-Aminobutanoate. (S)-2-Aminobutanoate + 2-Oxoglutarate <=> 2-Oxobutanoate + L-Glutamate (R10991, EC 2.6.1.42). Catalysed by branched-chain amino acid aminotransferase: BCAT1, BCAT2.
2-Oxobutanoate <=> (S)-2-Aminobutanoate. L-Alanine + 2-Oxobutanoate <=> Pyruvate + (S)-2-Aminobutanoate (R10992, EC 2.6.1.44). Catalysed by alanine-glyoxylate transaminase / (R)-3-amino-2-methylpropionate-pyruvate transaminase: AGXT2 (102176828).
(S)-3-Methyl-2-oxopentanoic acid => (S)-2-Methylbutanoyl-CoA. (S)-3-Methyl-2-oxopentanoic acid + CoA + NAD+ <=> (S)-2-Methylbutanoyl-CoA + CO2 + NADH + H+ (R03171, EC 1.2.1.25). Catalysed by 2-oxoisovalerate dehydrogenase E1 component subunit alpha: BCKDHA; 2-oxoisovalerate dehydrogenase E1 component subunit beta: BCKDHB; dihydrolipoyl dehydrogenase: DLD; 2-oxoisovalerate dehydrogenase E2 component (dihydrolipoyl transacylase): DBT.
Oxaloacetate <=> L-Aspartate. L-Aspartate + 2-Oxoglutarate <=> Oxaloacetate + L-Glutamate (R00355, EC 2.6.1.1). Catalysed by aspartate aminotransferase, cytoplasmic: GOT1, GOT1L1; aspartate aminotransferase, mitochondrial: GOT2.
4-Methyl-2-oxopentanoate <=> L-Leucine. L-Leucine + 2-Oxoglutarate <=> 4-Methyl-2-oxopentanoate + L-Glutamate (R01090, EC 2.6.1.42). Catalysed by branched-chain amino acid aminotransferase: BCAT1, BCAT2.
4-Methyl-2-oxopentanoate => 3-Methylbutanoyl-CoA. 4-Methyl-2-oxopentanoate + CoA + NAD+ <=> 3-Methylbutanoyl-CoA + CO2 + NADH + H+ (R01651, EC 1.2.1.25). Catalysed by 2-oxoisovalerate dehydrogenase E1 component subunit alpha: BCKDHA; 2-oxoisovalerate dehydrogenase E1 component subunit beta: BCKDHB; dihydrolipoyl dehydrogenase: DLD; 2-oxoisovalerate dehydrogenase E2 component (dihydrolipoyl transacylase): DBT.
L-Alanine <=> Pyruvate. L-Alanine + Glyoxylate <=> Pyruvate + Glycine (R00369, EC 2.6.1.44). Catalysed by alanine-glyoxylate transaminase / (R)-3-amino-2-methylpropionate-pyruvate transaminase: AGXT2; alanine-glyoxylate transaminase / serine-glyoxylate transaminase / serine-pyruvate transaminase: AGXT (102187185).
Links 2-Oxo-5-methylthiopentanoic acid and Homomethionine. 2-Oxo-5-methylthiopentanoic acid + L-Amino acid <=> Homomethionine + 2-Oxo acid (R08622, EC 2.6.1.-). Catalysed by branched-chain amino acid aminotransferase: BCAT1, BCAT2.
Links 2-Oxo-6-methylthiohexanoic acid and Dihomomethionine. 2-Oxo-6-methylthiohexanoic acid + L-Amino acid <=> Dihomomethionine + 2-Oxo acid (R08626, EC 2.6.1.-). Catalysed by branched-chain amino acid aminotransferase: BCAT1, BCAT2.

## Modules complete in this genome
Lysine degradation, lysine => saccharopine => acetoacetyl-CoA (M00032)
Citrate cycle, first carbon oxidation, oxaloacetate => 2-oxoglutarate (M00010)
Citrate cycle, second carbon oxidation, 2-oxoglutarate => oxaloacetate (M00011)
Pyruvate oxidation, pyruvate => acetyl-CoA (M00307)
